AGORA2 Escherichia coli KTE83: Propanoate metabolism
Organism: Escherichia coli KTE83
19 reactions and 39 genes.

- (S)-propane-1,2-diol -> H2O + Propanal in the cytosol. S Propane 1 2 diol dehydratase (EC 4.2.1.28), encoded by A1W1_RS10390 or (WP_001090585.1 or A1W1_RS10380) or (WP_000405037.1 or A1W1_RS10385). MetaNetX MNXR7633.
- 2-Hydroxybutyrate + NAD+ <-> 2-Oxobutanoate + H+ + NADH in the cytosol. 2-Hydroxybutyrate:NAD+ Oxidoreductase (EC 1.1.1.27), encoded by A1W1_RS01845. Rhea 36374; KEGG R01000; MetaNetX MNXR94796.
- 2-Oxobutanoate + CoA -> Formate + Propanoyl-CoA in the cytosol. 2-Oxobutanoate formate lyase (EC 2.3.1.54), encoded by (A1W1_RS04380 or A1W1_RS17270 or A1W1_RS00085) or A1W1_RS04380. MetaNetX MNXR3938.
- H2O + Oxaloacetate + Propanoyl-CoA -> 2-methylcitrate(3-) + CoA + H+ in the cytosol. 2-Methylcitrate Synthase (EC 2.3.3.5), encoded by (WP_001285890.1 or A1W1_RS20165) or A1W1_RS24205. Rhea 23783; KEGG R00931; MetaNetX MNXR101417.
- 2-methylcitrate(3-) -> (Z)-but-2-ene-1,2,3-tricarboxylate + H2O in the cytosol. 2-methylcitrate dehydratase (EC 4.2.1.79), encoded by WP_001275859.1 or A1W1_RS20160. MetaNetX MNXR33677.
- (Z)-but-2-ene-1,2,3-tricarboxylate + H2O -> (2S,3R)-3-hydroxybutane-1,2,3-tricarboxylate in the cytosol. 2-methylisocitrate dehydratase (EC 4.2.1.99), no gene assigned.
- (2S,3R)-3-hydroxybutane-1,2,3-tricarboxylate <-> Pyruvate + Succinate in the cytosol. methylisocitrate lyase (EC 4.1.3.30), encoded by A1W1_RS20170 or WP_000052176.1. MetaNetX MNXR3442.
- Malonyl-CoA + Pyruvate <-> Acetyl-CoA + Oxaloacetate in the cytosol. Malonyl CoA pyruvate carboxytransferase, encoded by A1W1_RS23055. MetaNetX MNXR14578.
- Acetyl-CoA + acrylate <-> Acetate + acryloyl-CoA(4-) in the cytosol. Acetate--acrylate CoA-transferase, encoded by WP_001532487.1.
- (S)-methylmalonyl-CoA(5-) + Pyruvate <-> Oxaloacetate + Propanoyl-CoA in the cytosol. S 2 Methyl 3 oxopropanoyl CoA pyruvate carboxyltransferase, encoded by A1W1_RS23055. MetaNetX MNXR84576.
- choloyl-CoA(4-) + Propanoyl-CoA <-> 3alpha,7alpha,12alpha-trihydroxy-24-oxo-5beta-cholestan-26-oyl-CoA(4-) + CoA in the cytosol. Propanoyl-CoA:acetyl-CoA C-acyltransferase, encoded by A1W1_RS20120 or WP_001445686.1.
- phosphate + Propanoyl-CoA -> CoA + Propanoyl phosphate in the cytosol. Phosphate acetyltransferase (EC 2.3.1.8), encoded by A1W1_RS08720 or WP_000086716.1 or WP_000582992.1. MetaNetX MNXR4501.
- ADP + Propanoyl phosphate <-> ATP + Propionate in the cytosol. Propionate kinase (EC 2.7.2.1), encoded by (A1W1_RS08725 or WP_000095707.1 or A1W1_RS04375) or (A1W1_RS04375 or WP_001297162.1) or (WP_001297162.1 or A1W1_RS04375). MetaNetX MNXR4375.
- ATP + CoA + Propionate -> ADP + phosphate + Propanoyl-CoA in the cytosol. Acetate Coenzyme A Ligase (ADP-Forming) (EC 6.2.1.13), encoded by (WP_000078200.1 or A1W1_RS23900) and (A1W1_RS20155 or WP_000010251.1). MetaNetX MNXR95221.
- ATP + CoA + Propionate -> AMP + Propanoyl-CoA + Diphosphate in the cytosol. Acetyl Coenzyme A Synthase (Propionate) (EC 6.2.1.17), encoded by WP_000010251.1 or A1W1_RS20155. MetaNetX MNXR95222.
- 3-hydroxypropionate + NAD+ <-> H+ + 3-oxopropanoate + NADH in the cytosol. 3-Hydroxypropionate Dehydrogenase (EC 1.1.1.59), encoded by A1W1_RS13170. MetaNetX MNXR161.
- CoA + 3-oxopropanoate + NADP+ <-> H+ + Malonyl-CoA + NADPH in the cytosol. 3-Oxopropanoate:NADP+ oxidoreductase (decarboxylating, CoA-acetylating), encoded by A1W1_RS02920 or WP_001289182.1 or WP_000799946.1. MetaNetX MNXR8994.
- Acetoacetate + ATP + CoA -> Acetoacetyl-CoA + AMP + Diphosphate in the cytosol. Acetoacetyl Coenzyme A:Acetate Coa-Transferase (EC 6.2.1.16), encoded by unknown gene and (A1W1_RS11765 or WP_001295492.1). Rhea 16120; KEGG R01357; MetaNetX MNXR95136.
- Succinyl-CoA <-> (R)-methylmalonyl-CoA(5-) in the cytosol. Methylmalonyl-CoA mutase (EC 5.4.99.2), encoded by A1W1_RS05760 or WP_000073260.1. MetaNetX MNXR3604.